MAGs_co_8030 (ParkinsonLab/ChickenGIT_modeling): NADH to fumarate electron transfer
Organism: an organism or community that the file does not name
6 reactions and 1 gene.

- Fumarate + Menaquinol 8 => Succinate + Menaquinone 8 in the cytosol. fumarate reductase (EC 1.3.5.1), no gene assigned.
- Succinate + Ubiquinone-8 => Fumarate + Ubiquinol-8 in the cytosol. fumarate reductase complex (i.e. FRD, involved in anaerobic respiration, repressed in aerobic respiration) (EC 1.3.5.1), encoded by MAGs_co_8030_fna2_61499_63103.
- Fumarate + 2-Demethylmenaquinol 8 => Succinate + 2-Demethylmenaquinone 8 in the cytosol. fumarate reductase (EC 1.3.5.1), no gene assigned.
- Succinate + Ubiquinone-6 => Fumarate + Ubiquinol-6 in the cytosol. Succinic dehydrogenase (EC 1.3.5.1), encoded by MAGs_co_8030_fna2_61499_63103.
- Fumarate [cytosol] + mql7 [extracellular space] <=> Succinate [cytosol] + Menaquinone 7 [extracellular space]. succinate dehydrogenase (menaquinol 7:0 proton) (EC 1.3.5.1), no gene assigned.
- Fumarate [cytosol] + methymenaquinol 7 [extracellular space] => Succinate [cytosol] + methylmenaquinone 7 [extracellular space]. succinate dehydrogenase (methylmenaquinol 7: 0proton) (EC 1.3.5.1), no gene assigned.